One subsystem of Chalmers_halov2 (helloftroy/PhD-Programs), a genome-scale metabolic model of an organism or community that the file does not name: 13 reactions and 13 genes.
The model file names no subsystems; reactions are grouped by the subsystem or pathway that their identifiers have in BiGG, VMH, KEGG or MetaCyc, so a group may be only a fragment of its pathway.

1. Arabinose-5-phosphate isomerase
   D-Ribulose 5-phosphate ⇌ D-Arabinose 5-phosphate  (cytosol)
   Genes: TD01GL002337

2. UDP-N-acetylglucosamine acyltransferase
   (R)-3-Hydroxytetradecanoyl-[acyl-carrier protein] + UDP-N-acetyl-D-glucosamine ⇌ Acyl carrier protein + UDP-3-O-(3-hydroxytetradecanoyl)-N-acetylglucosamine  (cytosol)
   Genes: TD01GL000535 and TD01GL002266

3. UDP-3-O-acetylglucosamine deacetylase
   H2O + UDP-3-O-(3-hydroxytetradecanoyl)-N-acetylglucosamine → Acetate + UDP-3-O-(3-hydroxytetradecanoyl)-D-glucosamine  (cytosol)
   Genes: TD01GL002295

4. UDP-3-O-(3-hydroxymyristoyl)glucosamine acyltransferase
   (R)-3-Hydroxytetradecanoyl-[acyl-carrier protein] + UDP-3-O-(3-hydroxytetradecanoyl)-D-glucosamine → Acyl carrier protein + UDP-2,3-bis(3-hydroxytetradecanoyl)glucosamine + H+  (cytosol)
   Genes: TD01GL000533

5. UDP-sugar hydrolase
   H2O + UDP-2,3-bis(3-hydroxytetradecanoyl)glucosamine → 2,3-Bis(3-hydroxytetradecanoyl)-beta-D-glucosaminyl 1-phosphate + 2 H+ + UMP  (cytosol)
   Genes: TD01GL001742

6. Lipid A disaccaride synthase
   2,3-Bis(3-hydroxytetradecanoyl)-beta-D-glucosaminyl 1-phosphate + UDP-2,3-bis(3-hydroxytetradecanoyl)glucosamine → Lipid A Disaccharide + H+ + UDP  (cytosol)
   Genes: TD01GL000536

7. Tetraacyldisaccharide 4'kinase
   ATP + Lipid A Disaccharide → ADP + 2,3,2'3'-Tetrakis(beta-hydroxymyristoyl)-D-glucosaminyl-1,6-beta-D-glucosamine 1,4'-bisphosphate + H+  (cytosol)
   Genes: TD01GL002282

8. 3-deoxy-D-manno-octulosonic acid transferase
   CMP-3-deoxy-D-manno-octulosonate + 2,3,2'3'-Tetrakis(beta-hydroxymyristoyl)-D-glucosaminyl-1,6-beta-D-glucosamine 1,4'-bisphosphate → CMP + KDO-lipid IV(A) + H+  (cytosol)
   Genes: TD01GL000019

9. 3-deoxy-D-manno-octulosonic acid transferase
   CMP-3-deoxy-D-manno-octulosonate + KDO-lipid IV(A) → CMP + KDO(2)-lipid IV(A) + H+  (cytosol)
   Genes: TD01GL000019

10. palmitoleoyl acyltransferase
   KDO(2)-lipid IV(A) + O-(S-9Z-hexadecenoylpantetheine-4'-phosphoryl)-L-serine residue → Acyl carrier protein + Kdo2-(palmitoleoyl)-lipid IVA  (cytosol)
   Genes: TD01GL002921

11. 3-deoxy-manno-octulosonate-8-phosphatase
   3-Deoxy-D-manno-octulosonate 8-phosphate + H2O → Phosphate + 3-Deoxy-D-manno-2-octulosonate  (cytosol)
   Genes: TD01GL002338

12. 3-deoxy-manno-octulosonate cytidylyltransferase
   CTP + 3-Deoxy-D-manno-2-octulosonate → CMP-3-deoxy-D-manno-octulosonate + Diphosphate  (cytosol)
   Genes: TD01GL002280

13. 3-deoxy-D-manno-octulosonate 8-phosphate synthase;3-deoxy-8-phosphooctulonate synthase
   H2O + D-arabinofuranose 5-phosphate + Phosphoenolpyruvate → 3-deoxy-D-manno-octulosonate 8-phosphate + phosphate  (cytosol)
   Genes: TD01GL000732

Genes: TD01GL002337, TD01GL000019, TD01GL001742, TD01GL000536, TD01GL002282, TD01GL002280, TD01GL000535, TD01GL002266, TD01GL002338, TD01GL000533, TD01GL002295, TD01GL000732, TD01GL002921

Subsystem: superpathway of (Kdo)2-lipid A biosynthesis